A KEGG organism pathway
Organism: Acetobacter pasteurianus 386B (Prokaryotes > Bacteria > Alphaproteobacteria > Acetobacter)
The steps and any description are KEGG's general ones. This genome's genes are matched to them by orthology.

Reaction sequence 1:
Step 1: Pyruvate + Thiamin diphosphate => 2-(alpha-Hydroxyethyl)thiamine diphosphate. Pyruvate + Thiamin diphosphate <=> 2-(alpha-Hydroxyethyl)thiamine diphosphate + CO2 (R00014, EC 1.2.4.1). Catalysed by pyruvate dehydrogenase E1 component subunit alpha: pdhA (APA386B_2738); pyruvate dehydrogenase E1 component subunit beta: pdhB (APA386B_2737).
Step 2: 2-(alpha-Hydroxyethyl)thiamine diphosphate + Enzyme N6-(lipoyl)lysine <=> [Dihydrolipoyllysine-residue acetyltransferase] S-acetyldihydrolipoyllysine + Thiamin diphosphate (R03270, EC 1.2.4.1). Catalysed by pyruvate dehydrogenase E1 component subunit alpha: pdhA; pyruvate dehydrogenase E1 component subunit beta: pdhB.
Step 3: [Dihydrolipoyllysine-residue acetyltransferase] S-acetyldihydrolipoyllysine => Acetyl-CoA + Enzyme N6-(dihydrolipoyl)lysine. Acetyl-CoA + Enzyme N6-(dihydrolipoyl)lysine <=> CoA + [Dihydrolipoyllysine-residue acetyltransferase] S-acetyldihydrolipoyllysine (R02569, EC 2.3.1.12). Catalysed by pyruvate dehydrogenase E2 component (dihydrolipoyllysine-residue acetyltransferase): pdhC (APA386B_2085), pdhC (APA386B_2736).
  Alternative to steps 1-3: Pyruvate => Acetyl-CoA. Pyruvate + CoA + NAD+ <=> Acetyl-CoA + CO2 + NADH + H+ (R00209, EC 1.2.1.104). Catalysed by pyruvate dehydrogenase E1 component subunit alpha: pdhA; pyruvate dehydrogenase E1 component subunit beta: pdhB; dihydrolipoyl dehydrogenase: sucC (APA386B_2271), lpdA (APA386B_2735); pyruvate dehydrogenase E2 component (dihydrolipoyllysine-residue acetyltransferase): pdhC. Alternatively: 2 Reduced ferredoxin + Acetyl-CoA + CO2 + 2 H+ <=> 2 Oxidized ferredoxin + Pyruvate + CoA (R01196, EC 1.2.7.1). Catalysed by pyruvate-ferredoxin/flavodoxin oxidoreductase: nifJ (APA386B_338). Alternatively: Pyruvate + CoA + Oxidized flavodoxin <=> Acetyl-CoA + CO2 + Reduced flavodoxin (R10866, EC 1.2.8.1). Catalysed by pyruvate-ferredoxin/flavodoxin oxidoreductase: nifJ.
Step 4: Enzyme N6-(dihydrolipoyl)lysine <=> Enzyme N6-(lipoyl)lysine. Enzyme N6-(dihydrolipoyl)lysine + NAD+ <=> Enzyme N6-(lipoyl)lysine + NADH + H+ (R07618, EC 1.8.1.4). Catalysed by dihydrolipoyl dehydrogenase: sucC, lpdA.

Reaction sequence 2:
Step 1: Octanoyl-[acp] => [Lipoyl-carrier protein E2]-N6-octanoyl-L-lysine. Octanoyl-[acp] + Lipoyl-carrier protein E2 <=> [Lipoyl-carrier protein E2]-N6-octanoyl-L-lysine + Acyl-carrier protein (R12427, EC 2.3.1.181). Catalysed by lipoyl(octanoyl) transferase: lipB (APA386B_2636).
Step 2: [Lipoyl-carrier protein E2]-N6-octanoyl-L-lysine => Enzyme N6-(dihydrolipoyl)lysine. [Lipoyl-carrier protein E2]-N6-octanoyl-L-lysine + [Fe-S] cluster scaffold protein carrying a [4Fe-4S]2+ cluster + 2 S-Adenosyl-L-methionine + 2 Reduced [2Fe-2S] ferredoxin + 8 H+ <=> Enzyme N6-(dihydrolipoyl)lysine + [Fe-S] cluster scaffold protein + 2 Hydrogen sulfide + 4 Fe2+ + 2 L-Methionine + 2 5'-Deoxyadenosine + 2 Oxidized [2Fe-2S] ferredoxin (R12423, EC 2.8.1.8). Catalysed by lipoyl synthase: lipA (APA386B_2734).
Step 3: From the substrate of step 1: Octanoyl-[acp] => [Glycine cleavage system H]-N6-octanoyl-L-lysine. Octanoyl-[acp] + Glycine cleavage system H <=> [Glycine cleavage system H]-N6-octanoyl-L-lysine + Acyl-carrier protein (R12428, EC 2.3.1.181). Catalysed by lipoyl(octanoyl) transferase: lipB.
Step 4: [Glycine cleavage system H]-N6-octanoyl-L-lysine => Dihydrolipoylprotein. [Glycine cleavage system H]-N6-octanoyl-L-lysine + [Fe-S] cluster scaffold protein carrying a [4Fe-4S]2+ cluster + 2 S-Adenosyl-L-methionine + 2 Reduced [2Fe-2S] ferredoxin + 8 H+ <=> Dihydrolipoylprotein + [Fe-S] cluster scaffold protein + 2 Hydrogen sulfide + 4 Fe2+ + 2 L-Methionine + 2 5'-Deoxyadenosine + 2 Oxidized [2Fe-2S] ferredoxin (R12424, EC 2.8.1.8). Catalysed by lipoyl synthase: lipA.

Reaction sequence 3:
Step 1: Glycine + Lipoylprotein <=> [Protein]-S8-aminomethyldihydrolipoyllysine + CO2 (R03425, EC 1.4.4.2). Catalysed by glycine cleavage system P protein (glycine dehydrogenase): gcvP (APA386B_1224).
Step 2: [Protein]-S8-aminomethyldihydrolipoyllysine + Tetrahydrofolate <=> Dihydrolipoylprotein + 5,10-Methylenetetrahydrofolate + Ammonia (R04125, EC 2.1.2.10). Catalysed by glycine cleavage system T protein (aminomethyltransferase): gcvT (APA386B_1226).
Step 3: Dihydrolipoylprotein <=> Lipoylprotein. Dihydrolipoylprotein + NAD+ <=> Lipoylprotein + NADH + H+ (R03815, EC 1.8.1.4). Catalysed by dihydrolipoyl dehydrogenase: sucC, lpdA.
Step 4: From the substrate of step 2: Glycine + Tetrahydrofolate => Ammonia + 5,10-Methylenetetrahydrofolate. Glycine + Tetrahydrofolate + NAD+ <=> 5,10-Methylenetetrahydrofolate + Ammonia + CO2 + NADH + H+ (R01221, EC 1.4.1.27). Catalysed by glycine cleavage system P protein (glycine dehydrogenase): gcvP; dihydrolipoyl dehydrogenase: sucC, lpdA; glycine cleavage system T protein (aminomethyltransferase): gcvT; glycine cleavage system H protein: gcvH (APA386B_1225).

Further reactions:
  2-Oxoglutarate + Thiamin diphosphate => 3-Carboxy-1-hydroxypropyl-ThPP. 2-Oxoglutarate + Thiamin diphosphate <=> 3-Carboxy-1-hydroxypropyl-ThPP + CO2 (R00621, EC 1.2.4.2). Catalysed by 2-oxoglutarate dehydrogenase E1 component: sucA (APA386B_2269).
  3-Carboxy-1-hydroxypropyl-ThPP + Enzyme N6-(lipoyl)lysine <=> [Dihydrolipoyllysine-residue succinyltransferase] S-succinyldihydrolipoyllysine + Thiamin diphosphate (R03316, EC 1.2.4.2). Catalysed by 2-oxoglutarate dehydrogenase E1 component: sucA.
  [Dihydrolipoyllysine-residue succinyltransferase] S-glutaryldihydrolipoyllysine => Enzyme N6-(dihydrolipoyl)lysine + Glutaryl-CoA. Glutaryl-CoA + Enzyme N6-(dihydrolipoyl)lysine <=> CoA + [Dihydrolipoyllysine-residue succinyltransferase] S-glutaryldihydrolipoyllysine (R02571, EC 2.3.1.61). Catalysed by 2-oxoglutarate dehydrogenase E2 component (dihydrolipoamide succinyltransferase): sucB (APA386B_2270).
  [Dihydrolipoyllysine-residue succinyltransferase] S-succinyldihydrolipoyllysine => Succinyl-CoA + Enzyme N6-(dihydrolipoyl)lysine. Succinyl-CoA + Enzyme N6-(dihydrolipoyl)lysine <=> CoA + [Dihydrolipoyllysine-residue succinyltransferase] S-succinyldihydrolipoyllysine (R02570, EC 2.3.1.61). Catalysed by 2-oxoglutarate dehydrogenase E2 component (dihydrolipoamide succinyltransferase): sucB.

This pathway is Lipoic acid metabolism - Acetobacter pasteurianus 386B.
KEGG pathway apk00785
Class: Metabolism > Metabolism of cofactors and vitamins

Modules complete in this genome:
  Glycine cleavage system (M00621)
  Pyruvate oxidation, pyruvate => acetyl-CoA (M00307)
  Lipoic acid biosynthesis, plants and bacteria, octanoyl-ACP => dihydrolipoyl-E2/H (M00881)
